Organism: Escherichia coli
Category: Metabolic

Summary:
Phospholipids are membrane components in E. coli. The major phospholipids of E. coli are phosphatidylethanolamine, phosphatidylglycerol and cardiolipin. All phospholipids contain sn-glycerol-3-phosphate esterified with fatty acids at the sn-1 and sn-2 positions. The reaction starts from a glycerone phosphate (dihydroxyacetone phosphate) produced in glycolysis. The glycerone phosphate is transformed to a sn-glycerol 3-phosphate (glycerol 3 phosphate) by NADPH driven glycerol-3-phosphate dehydrogenase. Sn-glycerol 3-phosphate is transformed to a 1-acyl-sn-glycerol 3-phosphate(1-oleyl-2-lyso-phosphatidate , 1-palmitoylglycerol 3-phosphate , 1-stearoyl-sn-glycerol 3-phosphate). This can be achieve by a sn-glycerol-3-phosphate 1-0-acyltransferase that interacts either with a long-chain acyl-CoA or with an acyl-[acp]. The 1-acyl-sn-glycerol 3-phosphate is transformed into a 1,2-diacyl-sn-glycerol 3-phosphate through a 1-acylglycerol-3-phosphate O-acyltransferase. This compound is then converted into a CPD-diacylglycerol through a CTP (phosphatidate cytididyltransferase. CPD-diacylglycerol can be transformed either to a L-1-phosphatidylserine or a L-1-phosphatidylglycerol-phosphate through a phosphatidylserine synthase or a phosphatidylglycerophosphate synthase respectively. The L-1-phosphatidylserine transforms into L-1-phosphatidylethanolamine through a phosphatidylserine decarboxylase, o the other hand L-1-phosphatidylglycerol-phosphate gets transformed into a L-1-phosphatidyl-glycerol through a phosphatidylglycerophosphatase. These 2 products combines produce a cardiolipin and a ethanolamine. The L-1 phosphatidyl-glycerol can also interact with cardiolipin synthase resulting in a glycerol and a cardiolipin.

References:
PMID 26443744

Pathway: Phospholipid Biosynthesis CL(14:1(9Z)/14:1(9Z)/18:1(9Z)/24:1(9Z)) (PW759943)